E3R11_ (sirno/niche_expansion_data): Glycerolipid metabolism
Organism: an organism or community that the file does not name
3 reactions and 5 genes.
The model file names no subsystems; reactions are grouped by the subsystem or pathway that their identifiers have in BiGG, VMH, KEGG or MetaCyc, so a group may be only a fragment of its pathway.

- D-Glyceraldehyde + H+ + Nicotinamide adenine dinucleotide phosphate - reduced → Glycerol + Nicotinamide adenine dinucleotide phosphate in the cytosol. Alcohol dehydrogenase  glycerol  NADP (EC 1.1.1.72), encoded by SEED_fig_6666666_304737_peg_1095.
- ATP + Dihydroxyacetone → ADP + Dihydroxyacetone phosphate + H+ in the cytosol. Dihydroxyacetone kinase (EC 2.7.1.29), encoded by SEED_fig_6666666_304737_peg_4084.
- D-Glyceraldehyde + H2O + Nicotinamide adenine dinucleotide → (R)-Glycerate + 2 H+ + Nicotinamide adenine dinucleotide - reduced in the cytosol. D-Glyceraldehyde dehydrogenase (EC 1.2.1.3), encoded by SEED_fig_6666666_304737_peg_1389 or SEED_fig_6666666_304737_peg_2919 or SEED_fig_6666666_304737_peg_3793.

Genes: SEED_fig_6666666_304737_peg_1095, SEED_fig_6666666_304737_peg_4084, SEED_fig_6666666_304737_peg_1389, SEED_fig_6666666_304737_peg_2919, SEED_fig_6666666_304737_peg_3793